1127699.140 (emmamglass/ProbioticsAndWomensHealth): Streptomycin biosynthesis
Organism: Hoylesella saccharolytica F0055
7 reactions and 12 genes.
The model file names no subsystems; reactions are grouped by the subsystem or pathway that their identifiers have in BiGG, VMH, KEGG or MetaCyc, so a group may be only a fragment of its pathway.
Gene identifiers with a prefix, such as lrs:PX52LOC_06607, appear to be sequence matches in KEGG and can belong to other species.

1. myo-Inositol:NAD+ 2-oxidoreductase, EC 1.1.1.18
   NAD + L-Inositol <=> 2-Inosose + NADH + H+  (cytosol)
   Genes: lrs:PX52LOC_06607

2. Dttp:Alpha-D-Glucose-1-Phosphate Thymidylyltransferase, EC 2.7.7.24
   Glucose-1-phosphate + TTP <=> PPi + dTDPglucose  (cytosol)
   Genes: hal:VNG_0064G or xyl:ET495_09035 or pit:PIN17_A1835

3. Dtdp-Glucose 4,6-Dehydratase, EC 4.2.1.46
   dTDPglucose => dTDP-4-oxo-6-deoxy-D-glucose + H2O  (cytosol)
   Genes: fsu:Fisuc_0990 or poc:NCTC13071_02192

4. dTDP-4-dehydro-6-deoxy-D-glucose 3,5-epimerase, EC 5.1.3.13
   dTDP-4-oxo-6-deoxy-D-glucose <=> dTDP-4-oxo-L-rhamnose  (cytosol)
   Genes: peo:AS203_05710

5. Dtdp-4-Dehydrorhamnose Reductase, EC 1.1.1.133
   dTDP-4-oxo-L-rhamnose + NADPH + H+ <=> dTDP-rhamnose + NADP  (cytosol)
   Genes: peo:AS203_03725

6. Hexokinase, EC 2.7.1.1, 2.7.1.2
   ATP + D-Glucose <=> D-glucose-6-phosphate + ADP + H+  (cytosol)
   Genes: poc:NCTC13071_01920 or bcy:Bcer98_2991 or bcae:A4V03_19015

7. 1D-myo-inositol-3-phosphate lyase (isomerizing), EC 5.5.1.4
   6-O-phosphonato-alpha-D-glucopyranose => Inositol 3-phosphate  (cytosol)
   Genes: bdo:EL88_06025